De Novo Triacylglycerol Biosynthesis TG(20:0/20:3(5Z,8Z,11Z)/20:3(5Z,8Z,11Z)) (SMP0019142, PW020017)

Organism: Homo sapiens
Category: Metabolic

Description:
A triglyceride (TG, triacylglycerol, TAG, or triacylglyceride) is an ester derived from glycerol and three fatty acids. Triglycerides are the main constituents of body fat in humans and other animals, as well as vegetable fat. They are also present in the blood to enable the bidirectional transference of adipose fat and blood glucose from the liver, and are a major component of human skin oils. (Wikipedia) De novo biosynthesis of triglycerides is also known as the phosphatidic acid pathway, and it is mainly associated with the liver and adipose tissue. All membrane-localized enzymes are coloured dark green in the image. First, dihydroxyacetone phosphate (or glycerone phosphate) from glycolysis is used by the cytosolic enzyme glycerol-3-phosphate dehydrogenase [NAD(+)] to synthesize sn-glycerol 3-phosphate. Second, the mitochondrial outer membrane enzyme glycerol-3-phosphate acyltransferase esterifies an acyl-group to the sn-1 position of sn-glycerol 3-phosphate to form 1-acyl-sn-glycerol 3-phosphate (lysophosphatidic acid or LPA). The next three steps are localized to the endoplasmic reticulum membrane. The enzyme 1-acyl-sn-glycerol-3-phosphate acyltransferase converts LPA into phosphatidic acid (1,2-diacyl-sn-glycerol 3-phosphate) by esterifying an acyl-group to the sn-2 position of the glycerol backbone. Next, magnesium-dependent phosphatidate phosphatase catalyzes the conversion of phosphatidic acid into diacylglycerol. Last, the enzyme diacylglycerol O-acyltransferase synthesizes triacylglycerol from diacylglycerol and a fatty acyl-CoA.

Proteins:
Glycerol-3-phosphate acyltransferase 1, mitochondrial (GPAM, Q9HCL2); Glycerol-3-phosphate dehydrogenase [NAD(+)], cytoplasmic (GPD1, P21695); 1-acyl-sn-glycerol-3-phosphate acyltransferase alpha (AGPAT1, Q99943); Diacylglycerol O-acyltransferase 1 (DGAT1, O75907); Phosphatidate phosphatase LPIN1 (LPIN1, Q14693)

Metabolites:
Coenzyme A; DG(20:0/20:3(5Z,8Z,11Z)/0:0); Dihydroxyacetone phosphate; Eicosanoyl-CoA; Glycerol 3-phosphate; Hydrogen Ion; LPA(20:0/0:0); Meadoyl-CoA; NAD; NADH; PA(20:0/20:3(5Z,8Z,11Z)); Phosphate; TG(20:0/20:3(5Z,8Z,11Z)/20:3(5Z,8Z,11Z)); Water

Reactions:
1. NADH + Dihydroxyacetone phosphate + Hydrogen Ion => NAD + Glycerol 3-phosphate; catalyst: Glycerol-3-phosphate dehydrogenase [NAD(+)], cytoplasmic (GPD1)
2. Eicosanoyl-CoA + Glycerol 3-phosphate => Coenzyme A + LPA(20:0/0:0); catalyst: Glycerol-3-phosphate acyltransferase 1, mitochondrial (GPAM)
3. LPA(20:0/0:0) + Meadoyl-CoA => Coenzyme A + PA(20:0/20:3(5Z,8Z,11Z)); catalyst: 1-acyl-sn-glycerol-3-phosphate acyltransferase alpha (AGPAT1)
4. PA(20:0/20:3(5Z,8Z,11Z)) + Water => DG(20:0/20:3(5Z,8Z,11Z)/0:0) + Phosphate; catalyst: Phosphatidate phosphatase LPIN1 (LPIN1)
5. DG(20:0/20:3(5Z,8Z,11Z)/0:0) + Meadoyl-CoA => Coenzyme A + TG(20:0/20:3(5Z,8Z,11Z)/20:3(5Z,8Z,11Z)); catalyst: Diacylglycerol O-acyltransferase 1 (DGAT1)

Linked pathways:
Glycolysis via Dihydroxyacetone phosphate

References:
PMID 18238778, PMID 21873652, PMID 16214399, PMID 8944226, PMID 24549054, PMID 7772607, PMID 14702039, PMID 17974005